BPE_RA11 (Devlin-Moyer/macaw): pyruvate decarboxylation to acetyl CoA
Organism: an organism or community that the file does not name
3 reactions and 4 genes.

- NAD+ + Pyruvate-dehydrogenase-dihydrolipoate -> NADH + H+ + Pyruvate-dehydrogenase-lipoate in the system. dihydrolipoamide dehydrogenase;lipoate acetyltransferase N6-(dihydrolipoyl)lysine:NAD+ oxidoreductase;dihydrolipoyl dehydrogenase (EC 1.8.1.4), encoded by BP1729. PMID 13767908, 13471525, 16746974, 10966480.
- H+ + pyruvate + Pyruvate-dehydrogenase-lipoate -> CO2 + Pyruvate-dehydrogenase-acetylDHlipoyl in the system. pyruvate dehydrogenase (lipoamide);pyruvate:[dihydrolipoyllysine-residue acetyltransferase]-lipoyllysine 2-oxidoreductase (EC 1.2.4.1), encoded by BP0993 or BP1121.
- acetyl-CoA + Pyruvate-dehydrogenase-dihydrolipoate -> CoA + Pyruvate-dehydrogenase-acetylDHlipoyl in the system. dihydrolipoamide acetyltransferase;lipoate acetyltransferase;dihydrolipoyllysine-residue acetyltransferase (EC 2.3.1.12), encoded by BP0994.